A KEGG organism pathway
Organism: Allobosea sp. 685 (Prokaryotes > Bacteria > Alphaproteobacteria > Allobosea)
Genes are placed on KEGG's reference pathway by orthology. The organism may not use every step.
Only part of this genome's gene assignments is listed here.

Genes
  pnp (RMR04_30680): polyribonucleotide nucleotidyltransferase [K00962; EC 2.7.7.8]
  eno (RMR04_13130): enolase 1/2/3 [K01689; EC 4.2.1.11]
  rho (RMR04_30765): transcription termination factor Rho [K03628]
  recQ (RMR04_29655): ATP-dependent DNA helicase RecQ [K03654; EC 5.6.2.4]
  hfq (RMR04_14560): host factor-I protein [K03666]
  dnaK (RMR04_26645): molecular chaperone DnaK [K04043]
  groL (RMR04_22015): chaperonin GroEL [K04077; EC 5.6.1.7]
  rnr (RMR04_13265): ribonuclease R [K12573; EC 3.1.13.1]
  ppk2 (RMR04_15525): polyphosphate kinase [K22468; EC 2.7.4.34]
  ppk2 (RMR04_26935): polyphosphate kinase [K22468; EC 2.7.4.34]

This pathway is RNA degradation - Allobosea sp. 685.
KEGG pathway bose03018
Class: Genetic Information Processing > Folding, sorting and degradation

The correct processing, quality control and turnover of cellular RNA molecules are critical to many aspects in the expression of genetic information. In eukaryotes, two major pathways of mRNA decay exist and both pathways are initiated by poly(A) shortening of the mRNA. In the 5' to 3' pathway, this is followed by decapping which then permits the 5' to 3' exonucleolytic degradation of transcripts. In the 3' to 5' pathway, the exosome, a large multisubunit complex, plays a key role. The exosome exists in archaeal cells, too. In bacteria, endoribonuclease E, a key enzyme involved in RNA decay and processing, organizes a protein complex called degradosome. RNase E or R interacts with the phosphate-dependent exoribonuclease polynucleotide phosphorylase, DEAD-box helicases, and additional factors in the RNA-degrading complex.
